Path2Models BMID000000141380: Valine, leucine and isoleucine biosynthesis
Organism: Granulicella tundricola MP5ACTX9
24 reactions and 13 genes.
The model assigns no subsystems; reactions are grouped by the KEGG pathway of their KEGG reaction, so a group may be only a fragment of its pathway. Arrows are two-way because the pipeline did not curate directions.

- H2O + citraconate(2-) <-> D-erythro-3-methylmalate(2-) in the intracellular. R03898 (EC 4.2.1.35), encoded by AciX9_2759 or AciX9_2760.
- NADH(2-) + CO(2) + 2-oxobutanoate <-> D-erythro-3-methylmalate(2-) + NAD(+) in the intracellular. (2R,3S)-3-methylmalate:NAD+ oxidoreductase (EC 1.1.1.85, 1.1.1.n5), encoded by AciX9_2756.
- H(+) + NADH(2-) + (2S)-2-isopropyl-3-oxosuccinate(2-) <-> NAD(+) + (2R,3S)-3-isopropylmalate(2-) in the intracellular. 3-Isopropylmalate:NAD+ oxidoreductase (EC 1.1.1.85), encoded by AciX9_2756.
- (2R,3S)-3-isopropylmalate(2-) <-> 2-isopropylmaleate(2-) + H2O in the intracellular. 3-Isopropylmalate hydro-lyase (EC 4.2.1.33), encoded by AciX9_2759 or AciX9_2760.
- (2S)-2-isopropylmalate(2-) <-> 2-isopropylmaleate(2-) + H2O in the intracellular. 2-Isopropylmalate hydro-lyase (EC 4.2.1.33), encoded by AciX9_2759 or AciX9_2760.
- H(+) + NADH(2-) + NH4(+) + 4-methyl-2-oxopentanoate <-> L-leucine zwitterion + H2O + NAD(+) in the intracellular. L-leucine:NAD+ oxidoreductase (deaminating) (EC 1.4.1.9), encoded by AciX9_3251.
- 4-methyl-2-oxopentanoate + L-glutamate <-> L-leucine zwitterion + 2-oxoglutarate in the intracellular. L-Leucine:2-oxoglutarate aminotransferase (EC 2.6.1.42, 2.6.1.6, 2.6.1.67), encoded by AciX9_3251.
- 3-methyl-2-oxobutanoate + L-glutamate <-> L-valine zwitterion + 2-oxoglutarate in the intracellular. L-Valine:2-oxoglutarate aminotransferase (EC 2.6.1.42, 2.6.1.6), encoded by AciX9_3251.
- 2-oxoglutarate + L-isoleucine zwitterion <-> (S)-3-methyl-2-oxovalerate + L-glutamate in the intracellular. L-Isoleucine:2-oxoglutarate aminotransferase (EC 2.6.1.42, 2.6.1.67), encoded by AciX9_3251.
- H2O + (S)-3-methyl-2-oxovalerate <-> (2R,3R)-2,3-dihydroxy-3-methylpentanoate in the intracellular. (R)-2,3-Dihydroxy-3-methylpentanoate hydro-lyase (EC 4.2.1.9), encoded by AciX9_2762.
- H(+) + (R)-3-hydroxy-3-methyl-2-oxopentanoate + NADPH <-> (2R,3R)-2,3-dihydroxy-3-methylpentanoate + NADP(+) in the intracellular. (R)-2,3-Dihydroxy-3-methylpentanoate:NADP+ oxidoreductase (isomerizing) (EC 1.1.1.86), encoded by AciX9_2767.
- H(+) + 3-hydroxy-3-methyl-2-oxobutanoate + NADPH <-> NADP(+) + 2,3-dihydroxy-3-methylbutanoate in the intracellular. (R)-2,3-Dihydroxy-3-methylbutanoate:NADP+ oxidoreductase (isomerizing) (EC 1.1.1.86), encoded by AciX9_2767.
- 2,3-dihydroxy-3-methylbutanoate <-> H2O + 3-methyl-2-oxobutanoate in the intracellular. 2,3-Dihydroxy-3-methylbutanoate hydro-lyase (EC 4.2.1.9), encoded by AciX9_2762.
- H2O + acetyl-CoA(4-) + 3-methyl-2-oxobutanoate <-> H(+) + CoA + (2S)-2-isopropylmalate(2-) in the intracellular. acetyl-CoA:3-methyl-2-oxobutanoate C-acetyltransferase (thioester-hydrolysing, carboxymethyl-forming) (EC 2.3.3.13, 4.1.3.12), encoded by AciX9_2755.
- 3-methyl-2-oxobutanoate + L-alanine zwitterion <-> L-valine zwitterion + pyruvate in the intracellular. L-Valine:pyruvate aminotransferase (EC 2.6.1.66), encoded by AciX9_3251.
- H(+) + 2-oxobutanoate + pyruvate <-> (S)-2-hydroxy-2-ethyl-3-oxobutanoate + CO(2) in the intracellular. pyruvate:2-oxobutanoate acetaldehydetransferase (decarboxylating) (EC 2.2.1.6, 4.1.3.18), encoded by AciX9_0191 or AciX9_2763 or AciX9_2766.
- (S)-2-hydroxy-2-ethyl-3-oxobutanoate <-> (R)-3-hydroxy-3-methyl-2-oxopentanoate in the intracellular. (S)-2-Aceto-2-hydroxybutanoate:NADP+ oxidoreductase (isomerizing) (EC 1.1.1.86, 5.4.99.3), encoded by AciX9_2767.
- H(+) + 2 pyruvate <-> CO(2) + 2-acetyllactate in the intracellular. pyruvate:pyruvate acetaldehydetransferase (decarboxylating) (EC 2.2.1.6, 4.1.3.18), encoded by AciX9_0191 or AciX9_2763 or AciX9_2766.
- 3-hydroxy-3-methyl-2-oxobutanoate <-> 2-acetyllactate in the intracellular. 2-Acetolactate methylmutase (EC 1.1.1.86, 5.4.99.3), encoded by AciX9_2767.
- H(+) + (2S)-2-isopropyl-3-oxosuccinate(2-) <-> CO(2) + 4-methyl-2-oxopentanoate in the intracellular. R01652 (EC 1.1.1.85), encoded by AciX9_2756.
- H(+) + NADH(2-) + NH4(+) + 3-methyl-2-oxobutanoate <-> L-valine zwitterion + H2O + NAD(+) in the intracellular. L-Valine:NAD+ oxidoreductase(deaminating) (EC 1.4.1.23, 1.4.1.9), encoded by AciX9_3251.
- H2O + L-isoleucine zwitterion + NAD(+) <-> H(+) + NADH(2-) + NH4(+) + (S)-3-methyl-2-oxovalerate in the intracellular. L-Isoleucine:NAD+ oxidoreductase(deaminating) (EC 1.4.1.9), encoded by AciX9_3251.
- NH4(+) + 2-oxobutanoate <-> L-threonine zwitterion in the intracellular. L-threonine ammonia-lyase (2-oxobutanoate-forming) (EC 4.3.1.19), encoded by AciX9_0390 or AciX9_0743 or AciX9_2997.
- H2O + citraconate(2-) <-> D-citramalate(2-) in the intracellular. (R)-2-Methylmalate hydro-lyase (EC 4.2.1.35), encoded by AciX9_2759 or AciX9_2760.

Genes: AciX9_0390, AciX9_0743, AciX9_2997, AciX9_3251, AciX9_2759, AciX9_2760, AciX9_2756, AciX9_2767, AciX9_2755, AciX9_2762, AciX9_0191, AciX9_2763, AciX9_2766